Cardiolipin Biosynthesis CL(i-13:0/i-12:0/a-25:0/i-20:0) (SMP0056988, PW057909)

Organism: Homo sapiens
Category: Disease

Summary:
Cardiolipin (CL) is an important component of the inner mitochondrial membrane where it constitutes about 20% of the total lipid composition. It is essential for the optimal function of numerous enzymes that are involved in mitochondrial energy metabolism. (Wikipedia) Cardiolipin biosynthesis occurs mainly in the mitochondria, but there also exists an alternative synthesis route for CDP-diacylglycerol that takes place in the endoplasmic reticulum. This second route may supplement this pathway. All membrane-localized enzymes are coloured dark green in the image. First, dihydroxyacetone phosphate (or glycerone phosphate) from glycolysis is used by the cytosolic enzyme glycerol-3-phosphate dehydrogenase [NAD(+)] to synthesize sn-glycerol 3-phosphate. Second, the mitochondrial outer membrane enzyme glycerol-3-phosphate acyltransferase esterifies an acyl-group to the sn-1 position of sn-glycerol 3-phosphate to form 1-acyl-sn-glycerol 3-phosphate (lysophosphatidic acid or LPA). Third, the enzyme 1-acyl-sn-glycerol-3-phosphate acyltransferase converts LPA into phosphatidic acid (PA or 1,2-diacyl-sn-glycerol 3-phosphate) by esterifying an acyl-group to the sn-2 position of the glycerol backbone. PA is then transferred to the inner mitochondrial membrane to continue cardiolipin synthesis. Fourth, magnesium-dependent phosphatidate cytidylyltransferase catalyzes the conversion of PA into CDP-diacylglycerol. Fifth, CDP-diacylglycerol--glycerol-3-phosphate 3-phosphatidyltransferase synthesizes phosphatidylglycerophosphate (PGP). Sixth, phosphatidylglycerophosphatase and protein-tyrosine phosphatase dephosphorylates PGP to form phosphatidylglycerol (PG). Last, cardiolipin synthase catalyzes the synthesis of cardiolipin by transferring a phosphatidyl group from a second CDP-diacylglycerol to PG. It requires a divalent metal cation cofactor. Newly synthesized cardiolipins undergo remodeling, a process carried out by the enzyme tafazzin. A mutated tafazzin gene disrupts this post-synthetic remodeling and causes Barth syndrome (BTHS), an X-linked human disease (PMID: 16973164). BTHS patients seem to lack acyl specificity and consequently, many potential cardiolipin species can exist (PMID: 16226238).

Reactions and transport:
1. NADH + Dihydroxyacetone phosphate + Hydrogen Ion => NAD + Glycerol 3-phosphate; catalyst: Glycerol-3-phosphate dehydrogenase [NAD(+)], cytoplasmic (GPD1)
2. Isotridecanoyl-CoA + Glycerol 3-phosphate => Coenzyme A + LPA(i-13:0/0:0); catalyst: Glycerol-3-phosphate acyltransferase 1, mitochondrial (GPAM)
3. LPA(i-13:0/0:0) + Isododecanoyl-CoA => Coenzyme A + PA(i-13:0/i-12:0); catalyst: 1-acyl-sn-glycerol-3-phosphate acyltransferase epsilon (AGPAT5)
4. Cytidine triphosphate + PA(i-13:0/i-12:0) => CDP-DG(i-13:0/i-12:0) + Pyrophosphate; catalyst: Phosphatidate cytidylyltransferase 2 (CDS2); EC 2.7.7.41
5. CDP-DG(i-13:0/i-12:0) + Glycerol 3-phosphate => Cytidine monophosphate + PGP(i-13:0/i-12:0); catalyst: CDP-diacylglycerol--glycerol-3-phosphate 3-phosphatidyltransferase, mitochondrial (PGS1); EC 2.7.8.5
6. Water + PGP(i-13:0/i-12:0) => PG(i-13:0/i-12:0) + Phosphate; catalyst: Phosphatidylglycerophosphatase and protein-tyrosine phosphatase 1 (PTPMT1)
7. PG(i-13:0/i-12:0) + CDP-DG(a-25:0/i-20:0) => Cytidine monophosphate + CL(i-13:0/i-12:0/a-25:0/i-20:0); catalyst: Cardiolipin synthase (CRLS1)

Linked pathways:
Glycolysis via Dihydroxyacetone phosphate

Proteins:
Phosphatidate cytidylyltransferase 2 (CDS2, O95674); Cardiolipin synthase (CRLS1, Q9UJA2); CDP-diacylglycerol--glycerol-3-phosphate 3-phosphatidyltransferase, mitochondrial (PGS1, Q32NB8); Glycerol-3-phosphate acyltransferase 1, mitochondrial (GPAM, Q9HCL2); Glycerol-3-phosphate dehydrogenase [NAD(+)], cytoplasmic (GPD1, P21695); Phosphatidylglycerophosphatase and protein-tyrosine phosphatase 1 (PTPMT1, Q8WUK0); 1-acyl-sn-glycerol-3-phosphate acyltransferase epsilon (AGPAT5, Q9NUQ2)

Metabolites:
CDP-DG(a-25:0/i-20:0); CDP-DG(i-13:0/i-12:0); CL(i-13:0/i-12:0/a-25:0/i-20:0); Coenzyme A; Cytidine monophosphate; Cytidine triphosphate; Dihydroxyacetone phosphate; Glycerol 3-phosphate; Hydrogen Ion; Isododecanoyl-CoA; Isotridecanoyl-CoA; LPA(i-13:0/0:0); NAD; NADH; PA(i-13:0/i-12:0); PG(i-13:0/i-12:0); PGP(i-13:0/i-12:0); Phosphate; Pyrophosphate; Water

References:
PMID 16678169, PMID 21173190, PMID 22409430, PMID 18238778, PMID 16460752, PMID 24549054, PMID 7772607, PMID 14702039, PMID 17974005